A KEGG organism pathway
Organism: Helicobacter pylori 51 (Prokaryotes > Bacteria > Campylobacterota > Helicobacter)
The steps and any description are KEGG's general ones. This genome's genes are matched to them by orthology.

Reactions
L-Tyrosine => L-Tyrosyl-tRNA(Tyr). ATP + L-Tyrosine + tRNA(Tyr) <=> AMP + Diphosphate + L-Tyrosyl-tRNA(Tyr) (R02918, EC 6.1.1.1). Catalysed by tyrosyl-tRNA synthetase: tyrS (KHP_0553).
L-Alanine => L-Alanyl-tRNA. ATP + L-Alanine + tRNA(Ala) <=> AMP + Diphosphate + L-Alanyl-tRNA (R03038, EC 6.1.1.7). Catalysed by alanyl-tRNA synthetase: alaS (KHP_1137).
L-Arginine => L-Arginyl-tRNA(Arg). ATP + L-Arginine + tRNA(Arg) <=> AMP + Diphosphate + L-Arginyl-tRNA(Arg) (R03646, EC 6.1.1.19). Catalysed by arginyl-tRNA synthetase: argS (KHP_0312).
L-Asparaginyl-tRNA(Asn) => L-Aspartyl-tRNA(Asn). L-Asparaginyl-tRNA(Asn) + L-Glutamate + Orthophosphate + ADP <=> L-Aspartyl-tRNA(Asn) + L-Glutamine + ATP + H2O (R04212, EC 6.3.5.6). Catalysed by aspartyl-tRNA(Asn)/glutamyl-tRNA(Gln) amidotransferase subunit A: gatA (KHP_0497); aspartyl-tRNA(Asn)/glutamyl-tRNA(Gln) amidotransferase subunit B: gatB (KHP_0663); aspartyl-tRNA(Asn)/glutamyl-tRNA(Gln) amidotransferase subunit C: gatC (KHP_0908).
L-Cysteine => L-Cysteinyl-tRNA(Cys). ATP + L-Cysteine + tRNA(Cys) <=> AMP + Diphosphate + L-Cysteinyl-tRNA(Cys) (R03650, EC 6.1.1.16). Catalysed by cysteinyl-tRNA synthetase: cysS (KHP_0832).
L-Glutamate => L-Glutamyl-tRNA(Gln). ATP + L-Glutamate + tRNA(Gln) <=> AMP + Diphosphate + L-Glutamyl-tRNA(Gln) (R03651, EC 6.1.1.24). Catalysed by nondiscriminating glutamyl-tRNA synthetase: gltX (KHP_0678).
Glutaminyl-tRNA => L-Glutamyl-tRNA(Gln). Glutaminyl-tRNA + L-Glutamate + Orthophosphate + ADP <=> L-Glutamyl-tRNA(Gln) + L-Glutamine + ATP + H2O (R03905, EC 6.3.5.7). Catalysed by aspartyl-tRNA(Asn)/glutamyl-tRNA(Gln) amidotransferase subunit A: gatA; aspartyl-tRNA(Asn)/glutamyl-tRNA(Gln) amidotransferase subunit B: gatB; aspartyl-tRNA(Asn)/glutamyl-tRNA(Gln) amidotransferase subunit C: gatC.
Glycine => Glycyl-tRNA(Gly). ATP + Glycine + tRNA(Gly) <=> AMP + Diphosphate + Glycyl-tRNA(Gly) (R03654, EC 6.1.1.14). Catalysed by glycyl-tRNA synthetase alpha chain: glyQ (KHP_0898); glycyl-tRNA synthetase beta chain: glyS (KHP_0905).
L-Histidine => L-Histidyl-tRNA(His). ATP + L-Histidine + tRNA(His) <=> AMP + Diphosphate + L-Histidyl-tRNA(His) (R03655, EC 6.1.1.21). Catalysed by histidyl-tRNA synthetase: hisS (KHP_1086).
L-Isoleucine => L-Isoleucyl-tRNA(Ile). ATP + L-Isoleucine + tRNA(Ile) <=> AMP + Diphosphate + L-Isoleucyl-tRNA(Ile) (R03656, EC 6.1.1.5). Catalysed by isoleucyl-tRNA synthetase: ileS (KHP_1273).
L-Leucine => L-Leucyl-tRNA. ATP + L-Leucine + tRNA(Leu) <=> AMP + Diphosphate + L-Leucyl-tRNA (R03657, EC 6.1.1.4). Catalysed by leucyl-tRNA synthetase: leuS (KHP_1415).
L-Lysine => L-Lysyl-tRNA. ATP + L-Lysine + tRNA(Lys) <=> AMP + Diphosphate + L-Lysyl-tRNA (R03658, EC 6.1.1.6). Catalysed by lysyl-tRNA synthetase, class II: lysS (KHP_0181).
L-Methionine => L-Methionyl-tRNA. ATP + L-Methionine + tRNA(Met) <=> AMP + Diphosphate + L-Methionyl-tRNA (R03659, EC 6.1.1.10). Catalysed by methionyl-tRNA synthetase: metG (KHP_0942).
L-Methionyl-tRNA + 10-Formyltetrahydrofolate <=> Tetrahydrofolate + N-Formylmethionyl-tRNA (R03940, EC 2.1.2.9). Catalysed by methionyl-tRNA formyltransferase: fmt (KHP_1039).
L-Phenylalanine => L-Phenylalanyl-tRNA(Phe). ATP + L-Phenylalanine + tRNA(Phe) <=> AMP + Diphosphate + L-Phenylalanyl-tRNA(Phe) (R03660, EC 6.1.1.20). Catalysed by phenylalanyl-tRNA synthetase alpha chain: pheS (KHP_0953); phenylalanyl-tRNA synthetase beta chain: pheT (KHP_0954).
L-Proline => L-Prolyl-tRNA(Pro). ATP + L-Proline + tRNA(Pro) <=> AMP + Diphosphate + L-Prolyl-tRNA(Pro) (R03661, EC 6.1.1.15). Catalysed by prolyl-tRNA synthetase: proS (KHP_0237).
L-Serine => L-Seryl-tRNA(Ser). ATP + L-Serine + tRNA(Ser) <=> AMP + Diphosphate + L-Seryl-tRNA(Ser) (R03662, EC 6.1.1.11). Catalysed by seryl-tRNA synthetase: serS (KHP_1331).
L-Threonine => L-Threonyl-tRNA(Thr). ATP + L-Threonine + tRNA(Thr) <=> AMP + Diphosphate + L-Threonyl-tRNA(Thr) (R03663, EC 6.1.1.3). Catalysed by threonyl-tRNA synthetase: thrS (KHP_0123).
L-Tryptophan => L-Tryptophanyl-tRNA(Trp). ATP + L-Tryptophan + tRNA(Trp) <=> AMP + Diphosphate + L-Tryptophanyl-tRNA(Trp) (R03664, EC 6.1.1.2). Catalysed by tryptophanyl-tRNA synthetase: trpS (KHP_1149).
L-Valine => L-Valyl-tRNA(Val). ATP + L-Valine + tRNA(Val) <=> AMP + Diphosphate + L-Valyl-tRNA(Val) (R03665, EC 6.1.1.9). Catalysed by valyl-tRNA synthetase: valS (KHP_1049).
L-Aspartate => L-Aspartyl-tRNA(Asp). tRNA(Asp) + L-Aspartate + ATP <=> L-Aspartyl-tRNA(Asp) + Diphosphate + AMP (R05577, EC 6.1.1.12). Catalysed by aspartyl-tRNA synthetase: aspS (KHP_0703).
L-Glutamate => L-Glutamyl-tRNA(Glu). tRNA(Glu) + L-Glutamate + ATP <=> L-Glutamyl-tRNA(Glu) + Diphosphate + AMP (R05578, EC 6.1.1.17, 6.1.1.24). Catalysed by glutamyl-tRNA synthetase: gltX (KHP_0440); nondiscriminating glutamyl-tRNA synthetase: gltX.
L-Serine => L-Seryl-tRNA(Sec). ATP + L-Serine + tRNA(Sec) <=> AMP + Diphosphate + L-Seryl-tRNA(Sec) (R08218, EC 6.1.1.11). Catalysed by seryl-tRNA synthetase: serS.
L-Seryl-tRNA(Sec) => L-Selenocysteinyl-tRNA(Sec). L-Seryl-tRNA(Sec) + Selenophosphoric acid <=> L-Selenocysteinyl-tRNA(Sec) + Orthophosphate (R08219, EC 2.9.1.1). Catalysed by L-seryl-tRNA(Ser) seleniumtransferase: selA (KHP_1365).

Other genes on the map
KHP_tRNAAla1: tRNA-Ala [K14218]
KHP_tRNAAla2: tRNA-Ala [K14218]
KHP_tRNAArg1: tRNA-Arg [K14219]
KHP_tRNAArg2: tRNA-Arg [K14219]
KHP_tRNAArg3: tRNA-Arg [K14219]
KHP_tRNAArg4: tRNA-Arg [K14219]
KHP_tRNAAsn1: tRNA-Asn [K14220]
KHP_tRNAAsp1: tRNA-Asp [K14221]
KHP_tRNACys1: tRNA-Cys [K14222]
KHP_tRNAGln1: tRNA-Gln [K14223]
KHP_tRNAGlu1: tRNA-Glu [K14224]
KHP_tRNAGlu2: tRNA-Glu [K14224]
KHP_tRNAGly1: tRNA-Gly [K14225]
KHP_tRNAGly2: tRNA-Gly [K14225]
KHP_tRNAHis1: tRNA-His [K14226]
KHP_tRNAIle1: tRNA-Ile [K14227]
KHP_tRNALeu1: tRNA-Leu [K14228]
KHP_tRNALeu2: tRNA-Leu [K14228]
KHP_tRNALeu3: tRNA-Leu [K14228]
KHP_tRNALeu4: tRNA-Leu [K14228]
KHP_tRNALys1: tRNA-Lys [K14229]
KHP_tRNAMet1: tRNA-Met [K14230]
KHP_tRNAMet2: tRNA-Met [K14230]
KHP_tRNAMet3: tRNA-Met [K14230]
KHP_tRNAPhe1: tRNA-Phe [K14231]
KHP_tRNAPro1: tRNA-Pro [K14232]
KHP_tRNAPro2: tRNA-Pro [K14232]
KHP_tRNASer1: tRNA-Ser [K14233]
KHP_tRNASer2: tRNA-Ser [K14233]
KHP_tRNASer3: tRNA-Ser [K14233]
KHP_tRNAThr1: tRNA-Thr [K14234]
KHP_tRNAThr2: tRNA-Thr [K14234]
KHP_tRNATrp1: tRNA-Trp [K14235]
KHP_tRNATyr1: tRNA-Tyr [K14236]
KHP_tRNAVal1: tRNA-Val [K14237]
KHP_tRNAVal2: tRNA-Val [K14237]

This pathway is Aminoacyl-tRNA biosynthesis - Helicobacter pylori 51.
KEGG pathway hpd00970
Class: Genetic Information Processing > Translation
